Nitrogen metabolism in Saccharomyces cerevisiae S288C
Subsystem of Model Exported from COBRA Toolbox (hongzhonglu/yeast_GEM_multi_omics_analysis), a genome-scale metabolic model of Saccharomyces cerevisiae S288C. It holds 4 reactions and 1 gene.

reaction | equation | compartment | EC | gene rule | PMID
r_1664: bicarbonate formation | CO2 + H2O <=> bicarbonate + H+ | cytoplasm | - | - | -
r_1665: bicarbonate formation | CO2 + H2O <=> bicarbonate + H+ | cytoplasm | - | - | -
r_1667: bicarbonate formation | CO2 + H2O <=> bicarbonate + H+ | cytoplasm | - | NCE103 [YNL036W] | -
r_1668: bicarbonate formation | CO2 + H2O <=> bicarbonate + H+ | cytoplasm | - | - | -